One subsystem of The Consensus Genome-Scale Metabolic Model of Yeast (hongzhonglu/digital_cell_course), a genome-scale metabolic model of Saccharomyces cerevisiae S288C: 7 reactions and 9 genes.

reaction | equation | compartment | EC | gene rule | PMID
mannose-1-phosphate guanylyltransferase | D-mannose 1-phosphate + GTP + H+ => diphosphate + GDP-alpha-D-mannose | cytoplasm | 2.7.7.13 | PSA1 [YDL055C] | -
phosphomannomutase | D-mannose 1-phosphate <=> D-mannose 6-phosphate | cytoplasm | 5.4.2.8 | SEC53 [YFL045C] | -
mannose-6-phosphate isomerase | D-mannose 6-phosphate <=> D-fructose 6-phosphate | cytoplasm | 5.3.1.8 | PMI40 [YER003C] | -
6-phosphofructo-2-kinase | ATP + D-fructose 6-phosphate => ADP + beta-D-fructose 2,6-bisphosphate + H+ | cytoplasm | 2.7.1.105 | PFK26 [YIL107C] or PFK27 [YOL136C] | -
fructose-2,6-bisphosphate 2-phosphatase | beta-D-fructose 2,6-bisphosphate + H2O => D-fructose 6-phosphate + phosphate | cytoplasm | 3.1.3.46 | YLR345W or FBP26 [YJL155C] | -
fructose-1-phosphate kinase | ATP + D-fructose 1-phosphate => ADP + D-fructose 1,6-bisphosphate + H+ | cytoplasm | - | - | -
D-glyceraldehyde kinase | ATP + D-glyceraldehyde => ADP + glyceraldehyde 3-phosphate + H+ | cytoplasm | 2.7.1.28 | DAK1 [YML070W] or DAK2 [YFL053W] | -

Genes: PFK26, PFK27, YLR345W, FBP26, PSA1, PMI40, SEC53, DAK1, DAK2

Subsystem: Fructose and mannose metabolism